Model Exported from COBRA Toolbox (hongzhonglu/yeast_GEM_multi_omics_analysis): Riboflavin metabolism
Organism: Saccharomyces cerevisiae S288C
10 reactions and 12 genes.

reaction | equation | compartment | EC | gene rule | PMID
3,4-dihydroxy-2-butanone-4-phosphate synthase | D-ribulose 5-phosphate -> 2-hydroxy-3-oxobutyl phosphate + formate + H+ | cytoplasm | - | RIB3 | -
riboflavin synthase | 2-hydroxy-3-oxobutyl phosphate + 5-amino-6-(D-ribitylamino)uracil -> 6,7-dimethyl-8-(1-D-ribityl)lumazine + H+ + 2 H2O + phosphate | cytoplasm | - | RIB4 | -
riboflavin synthase | 2 6,7-dimethyl-8-(1-D-ribityl)lumazine + H+ -> 5-amino-6-(D-ribitylamino)uracil + riboflavin | cytoplasm | - | RIB5 | -
riboflavin-5-phosphate phosphohydrolase | FMN + H2O <-> phosphate + riboflavin | cytoplasm | - | DIA3 | -
acid phosphatase (secreted) | FMN + H2O -> phosphate + riboflavin | cytoplasm | - | PHO5 or PHO11 or PHO3 or PHO12 | -
FMN adenylyltransferase | ATP + FMN + H+ -> diphosphate + FAD | cytoplasm | - | FAD1 | -
GTP cyclohydrolase II | GTP + 3 H2O -> 2,5-diamino-4-hydroxy-6-(5-phosphoribosylamino)pyrimidine + diphosphate + formate + 2 H+ | cytoplasm | - | RIB1 | -
2,5-diamino-6-ribosylamino-4(3H)-pyrimidinone 5'-phosphate reductase (NADPH) | 2,5-diamino-4-hydroxy-6-(5-phosphoribosylamino)pyrimidine + H+ + NADPH -> 2,5-diamino-6-(5-phosphono)ribitylamino-4(3H)-pyrimidinone + NADP(+) | cytoplasm | - | RIB7 | -
2,5-diamino-6-ribitylamino-4(3H)-pyrimidinone 5'-phosphate deaminase | 2,5-diamino-6-(5-phosphono)ribitylamino-4(3H)-pyrimidinone + H+ + H2O -> 5-amino-6-(5-phosphoribitylamino)uracil + ammonium | cytoplasm | - | RIB2 | -
pyrimidine phosphatase | 5-amino-6-(5-phosphoribitylamino)uracil + H2O -> 5-amino-6-(D-ribitylamino)uracil + phosphate | cytoplasm | - | - | -